Pathway: Methane metabolism - Bifidobacterium breve JCM 7017
KEGG pathway bbrj00680
Organism: Bifidobacterium breve JCM 7017 (Prokaryotes > Bacteria > Actinomycetota > Bifidobacterium)
Derived from the reference map by orthology, which does not show that the pathway is active here.
Class: Metabolism > Energy metabolism

Methane is metabolized principally by methanotrophs and methanogens in the global carbon cycle. Methanotrophs consume methane as the only source of carbon, while methanogens produce methane as a metabolic byproduct. Methylotrophs, which are microorganisms that can obtain energy for growth by oxidizing one-carbon compounds, such as methanol and methane, are situated between methanotrophs and methanogens. Methanogens can obtain energy for growth by converting a limited number of substrates to methane under anaerobic conditions. Three types of methanogenic pathways are known: CO2 to methane, methanol to methane, and acetate to methane. Methanogens use 2-mercaptoethanesulfonate (CoM; coenzyme M) as the terminal methyl carrier in methanogenesis and have four enzymes for CoM biosynthesis. Coenzyme B-Coenzyme M heterodisulfide reductase (Hdr), requiring for the final reaction steps of methanogenic pathway, is divided into two types: cytoplasmic HdrABC in most methanogens and membrane-bound HdrED in Methanosarcina species. In methanotrophs and methyltrophs methane is oxidized to form formaldehyde, which is at the diverging point for further oxidation to CO2 for energy source and assimilation for biosynthesis. There are three pathways that convert formaldehyde to C2 or C3 compounds: serine pathway, ribulose monophosphate pathway, and xylulose monophosphate pathway. The first two pathways are found in prokaryotes and the third is found in yeast. As a special case of methylotrophs, various amines can be used as carbon sources in trimethylamine metabolism.

## Serine biosynthesis, glycerate-3P => serine (module M00020, complete in this genome)
1) 3-Phospho-D-glycerate => 3-Phosphonooxypyruvate. 3-Phospho-D-glycerate + NAD+ <=> 3-Phosphonooxypyruvate + NADH + H+ (R01513, EC 1.1.1.95). Catalysed by D-3-phosphoglycerate dehydrogenase / 2-oxoglutarate reductase: B7017_1239.
2) 3-Phosphonooxypyruvate => O-Phospho-L-serine. O-Phospho-L-serine + 2-Oxoglutarate <=> 3-Phosphonooxypyruvate + L-Glutamate (R04173, EC 2.6.1.52). Catalysed by phosphoserine aminotransferase: B7017_1765.
3) O-Phospho-L-serine => L-Serine. O-Phospho-L-serine + H2O <=> L-Serine + Orthophosphate (R00582, EC 3.1.3.3). Catalysed by phosphoserine phosphatase: B7017_1595, B7017_1713.

## Further reactions
- 2-Phospho-D-glycerate <=> Phosphoenolpyruvate. 2-Phospho-D-glycerate <=> Phosphoenolpyruvate + H2O (R00658, EC 4.2.1.11). Catalysed by enolase 1/2/3: B7017_0691.
- Phosphoenolpyruvate => Oxaloacetate. Orthophosphate + Oxaloacetate <=> H2O + Phosphoenolpyruvate + CO2 (R00345, EC 4.1.1.31). Catalysed by phosphoenolpyruvate carboxylase: B7017_0061.
- Acetate <=> Acetyl phosphate. ATP + Acetate <=> ADP + Acetyl phosphate (R00315, EC 2.7.2.1). Catalysed by acetate kinase: B7017_0744.
- Acetyl phosphate <=> Acetyl-CoA. Acetyl-CoA + Orthophosphate <=> CoA + Acetyl phosphate (R00230, EC 2.3.1.8). Catalysed by phosphate acetyltransferase: B7017_0745.
- Glycerone phosphate <=> D-Fructose 1,6-bisphosphate. D-Fructose 1,6-bisphosphate <=> Glycerone phosphate + D-Glyceraldehyde 3-phosphate (R01068, EC 4.1.2.13). Catalysed by fructose-bisphosphate aldolase, class II: B7017_0108.
- D-arabino-Hex-3-ulose 6-phosphate <=> D-Fructose 6-phosphate (R05339, EC 5.3.1.27). Catalysed by 6-phospho-3-hexuloisomerase: B7017_1986.
- 2-Phospho-D-glycerate <=> 3-Phospho-D-glycerate (R01518, EC 5.4.2.11). Catalysed by 2,3-bisphosphoglycerate-dependent phosphoglycerate mutase: B7017_1105, B7017_1769.

## Modules complete in this genome
- Serine biosynthesis, glycerate-3P => serine (M00020)
